# Peroxisome - Burkholderia glumae LMG 2196 = ATCC 33617
KEGG pathway bgu04146
Organism: Burkholderia glumae LMG 2196 = ATCC 33617 (Prokaryotes > Bacteria > Betaproteobacteria > Burkholderia)
Projected from a reference pathway through KEGG orthologs, so not all of it need apply to this organism.
Only part of this genome's gene assignments is listed here.
Class: Cellular Processes > Transport and catabolism

## Genes
* KS03_343: isocitrate dehydrogenase, NADP-dependent [K00031; EC 1.1.1.42]
* icd (KS03_344): isocitrate dehydrogenase, NADP-dependent [K00031; EC 1.1.1.42]
* KS03_5611: D-amino-acid oxidase [K00273; EC 1.4.3.3]
* KS03_719: HMGL-like family protein [K01640; EC 4.1.3.4]
* KS03_3759: alpha-methylacyl-CoA racemase [K01796; EC 5.1.99.4]
* KS03_1381: AMP-binding enzyme family protein [K01897; EC 6.2.1.3]
* KS03_2559: AMP-binding enzyme family protein [K01897; EC 6.2.1.3]
* KS03_2751: AMP-binding enzyme family protein [K01897; EC 6.2.1.3]
* KS03_3519: AMP-binding enzyme family protein [K01897; EC 6.2.1.3]
* KS03_3096: catalase family protein [K03781; EC 1.11.1.6]
* KS03_3963: catalase family protein [K03781; EC 1.11.1.6]
* KS03_926: catalase family protein [K03781; EC 1.11.1.6]
* KS03_358: superoxide dismutase, Fe-Mn family [K04564; EC 1.15.1.1]
* KS03_250: superoxide dismutase, Cu-Zn family [K04565; EC 1.15.1.1]
